Pyrimidine metabolism in Neisseria gonorrhoeae NG-k51.05
Subsystem of 1247414.3 (emmamglass/PATHGENN), a genome-scale metabolic model of Neisseria gonorrhoeae NG-k51.05. It holds 43 reactions and 39 genes.
The model file names no subsystems; reactions are grouped by the subsystem or pathway that their identifiers have in BiGG, VMH, KEGG or MetaCyc, so a group may be only a fragment of its pathway.
The model names genes by KEGG entries, such as ncz:NCTC10294_01471. These are probably homologs, not this organism's own genes.

- dCMP + H2O -> Deoxycytidine + Phosphate in the cytosol. 5'-Nucleotidase (Dcmp) (EC 3.1.3.-, 3.1.3.5), encoded by ncz:NCTC10294_01471 or vpn:A21D_00711 or ngk:NGK_0724 or pib:BBD41_29180 or hip:CGSHiEE_04680.
- CMP + H2O -> Cytidine + Phosphate in the cytosol. Cytidine-5'-Monophosphate Phosphohydrolase (EC 3.1.3.5, 3.1.3.91), encoded by ncz:NCTC10294_01471 or vpn:A21D_00711 or ngk:NGK_0724 or pib:BBD41_29180 or hip:CGSHiEE_04680.
- ATP + CMP + H+ <-> CDP + ADP in the cytosol. Cytidylate Kinase (EC 2.7.4.14, 2.7.4.25), encoded by ngo:NGO0605.
- CDP + trdrd <-> H2O + dCDP + trdox in the cytosol. 2'-Deoxycytidine diphosphate:oxidized-thioredoxin 2'-oxidoreductase (EC 1.17.4.1), encoded by nmi:NMO_1131 or ngk:NGK_1302.
- ATP + H+ + dCMP <-> dCDP + ADP in the cytosol. Cytidylate Kinase (EC 2.7.4.14, 2.7.4.25), encoded by ngo:NGO0605.
- ATP + dCDP <-> dCTP + ADP in the cytosol. Dcdp Phosphotransferase (EC 2.7.4.6), encoded by ngo:NGO0597.
- H2O + H+ + dCTP <-> NH3 + dUTP in the cytosol. Dctp Deaminase (EC 3.5.4.13), encoded by ngo:NGO0421.
- dUTP + H2O -> PPi + 2 H+ + dUMP in the cytosol. Dutp Pyrophosphatase (EC 3.6.1.19, 3.6.1.23), encoded by ngk:NGK_0631 or ngk:NGK_0356 or gct:GC56T3_0826.
- dUMP + ATP + H+ <-> dUDP + ADP in the cytosol. ATP:dUMP phosphotransferase (EC 2.7.4.4, 2.7.4.9), encoded by ngo:NGO0239 or rpne:NCTC8284_00259.
- trdrd + UDP <-> trdox + H2O + dUDP in the cytosol. 2'-Deoxyuridine 5'-diphosphate:oxidized-thioredoxin (EC 1.17.4.1), encoded by nmi:NMO_1131 or ngk:NGK_1302.
- ATP + dUDP <-> ADP + dUTP in the cytosol. Dudp Phosphotransferase (EC 2.7.4.6), encoded by ngo:NGO0597.
- NADPH + H+ + trdox <-> NADP + trdrd in the cytosol. Thioredoxin Reductase (Nadph) (EC 1.6.4.5, 1.8.1.9), encoded by ipo:Ilyop_2474 or sali:L593_11230 or git:C6V83_10585 or myv:G155_13275 or ngo:NGO0580.
- H2O + dUMP -> Deoxyuridine + Phosphate in the cytosol. 5'-Nucleotidase (Dump) (EC 3.1.3.5), encoded by ncz:NCTC10294_01471 or vpn:A21D_00711 or ngk:NGK_0724 or pib:BBD41_29180 or hip:CGSHiEE_04680.
- 5-10-Methylenetetrahydrofolate + dUMP -> dTMP + Dihydrofolate in the cytosol. 5,10-Methylenetetrahydrofolate:dUMP C-methyltransferase (EC 2.1.1.45), encoded by ngk:NGK_1590.
- dTMP + ATP + H+ <-> dTDP + ADP in the cytosol. Thymidylate Kinase (EC 2.7.4.12, 2.7.4.13, 2.7.4.9), encoded by ngo:NGO0239 or rpne:NCTC8284_00259.
- ATP + dTDP <-> ADP + TTP in the cytosol. Dtdp Phosphotransferase (EC 2.7.4.6), encoded by ngo:NGO0597.
- H2O + dTMP -> Thymidine + Phosphate in the cytosol. 5'-nucleotidase (dTMP) (EC 3.1.3.35, 3.1.3.5), encoded by ncz:NCTC10294_01471 or vpn:A21D_00711 or ngk:NGK_0724 or pib:BBD41_29180 or hip:CGSHiEE_04680.
- ATP + CDP <-> ADP + CTP in the cytosol. ATP:CDP phosphotransferase (EC 2.7.4.6), encoded by ngo:NGO0597.
- H2O + CTP + H+ <-> NH3 + UTP in the cytosol. CTP aminohydrolase (EC 3.5.4.13), encoded by ngo:NGO0421.
- UTP + H2O + ATP + L-Glutamine -> CTP + ADP + Phosphate + L-Glutamate + 2 H+ in the cytosol. CTP synthase (EC 6.3.4.2), encoded by ngo:NGO1212.
- ATP + NH3 + UTP -> ADP + Phosphate + CTP + 2 H+ in the cytosol. Utp:Ammonia Ligase (Adp-Forming) (EC 6.3.4.2), encoded by ngo:NGO1212.
- ATP + UDP <-> ADP + UTP in the cytosol. ATP:UDP phosphotransferase (EC 2.7.4.6), encoded by ngo:NGO0597.
- H2CO3 + H2O + 2 ATP + L-Glutamine -> 2 ADP + Phosphate + L-Glutamate + 2 H+ + Carbamoylphosphate in the cytosol. CARBPSYN-RXN (EC 6.3.5.5), encoded by ngo:NGO0048 or haxi:HAALTHF_04080n or ngo:NGO0053.
- L-Aspartate + Carbamoylphosphate -> N-Carbamoyl-L-aspartate + Phosphate + H+ in the cytosol. ASPCARBTRANS-RXN (EC 2.1.3.2), encoded by ngo:NGO1876 or smag:AN936_04810 or ngk:NGK_2390.
- H+ + N-Carbamoyl-L-aspartate <-> H2O + S-Dihydroorotate in the cytosol. Dihydroorotase (EC 3.5.2.3), encoded by ngk:NGK_0392.
- S-Dihydroorotate + NAD <-> Orotate + NADH + H+ in the cytosol. (S)-Dihydroorotate:Nad+ Oxidoreductase (EC 1.3.1.14, 1.3.3.2), encoded by barb:AOA66_1659.
- Chinone + S-Dihydroorotate <-> Quinol + Orotate in the cytosol. (S)-dihydroorotate:quinone oxidoreductase (EC 1.3.5.2), encoded by ngk:NGK_2521.
- Orotidylic acid + PPi + H+ <-> PRPP + Orotate in the cytosol. OPRT (EC 2.4.2.10), encoded by ngk:NGK_0037.
- Uracil + PRPP -> PPi + H+ + UMP in the cytosol. UMP diphosphorylase (EC 2.4.2.9), encoded by ngo:NGO0353.
- UMP + H2O -> Uridine + Phosphate in the cytosol. Rxnqt-4150 (EC 3.1.3.5), encoded by ncz:NCTC10294_01471 or vpn:A21D_00711 or ngk:NGK_0724 or pib:BBD41_29180 or hip:CGSHiEE_04680.
- ATP + H+ + UMP <-> UDP + ADP in the cytosol. Ump Kinase (EC 2.7.4.14, 2.7.4.22, 2.7.4.4), encoded by ngo:NGO0605 or ngo:NGO1973.
- Hydracrylic acid + NADP <-> 3-Oxopropanoate + NADPH + H+ in the cytosol. 3-Hydroxypropionate:Nadp+ Oxidoreductase (EC 1.1.1.-, 1.1.1.298), encoded by ngk:NGK_0689.
- H2O + CMP <-> Cytosine + alpha-D-Ribose 5-phosphate in the cytosol. Cytidine-5'-Monophosphate Phosphoribohydrolase (EC 3.2.2.10), encoded by awd:AWOD_I_0577.
- H2O + H+ + Cytosine -> NH3 + Uracil in the cytosol. Cytosine aminohydrolase (EC 3.5.4.1), encoded by nma:NMA1129.
- Hydrouracil + NAD <-> NADH + H+ + Uracil in the cytosol. 5,6-Dihydrouracil:NAD+ oxidoreductase (EC 1.3.1.1), encoded by cpor:BED41_04860.
- 2',3'-Cyclic UMP + H2O <-> 3'-UMP + H+ in the cytosol. 2',3'-Cyclic UMP 3'-nucleotidohydrolase (EC 3.1.4.16), encoded by vpn:A21D_00711.
- H2O + 3'-UMP -> Phosphate + Uridine in the cytosol. 3'-nucleotidase (3'-UMP) (EC 3.1.3.6), encoded by vpn:A21D_00711.
- 2',3'-Cyclic CMP + H2O <-> 3'-CMP + H+ in the cytosol. 2',3'-Cyclic CMP 3'-nucleotidohydrolase (EC 3.1.4.16), encoded by vpn:A21D_00711.
- H2O + 3'-CMP -> Phosphate + Cytidine in the cytosol. 3'-nucleotidase (3'-cMP) (EC 3.1.3.6), encoded by vpn:A21D_00711.
- 2'-Deoxy-5-hydroxymethylcytidine-5'-diphosphate + ATP <-> 2'-Deoxy-5-hydroxymethylcytidine-5'-triphosphate + ADP in the cytosol. Atp:2'-Deoxy-5-Hydroxymethylcytidine-5'-Diphosphate Phosphotransferase (EC 2.7.4.6), encoded by ngo:NGO0597.
- 5-Methylcytosine + H2O + H+ <-> Thymine + NH3 in the cytosol. 5-Methylcytosine aminohydrolase (EC 3.5.4.1), encoded by nma:NMA1129.
- Dihydrothymine + NAD <-> NADH + H+ + Thymine in the cytosol. 5,6-Dihydrothymine:NAD+ oxidoreductase (EC 1.3.1.1), encoded by cpor:BED41_04860.
- H+ + Orotidylic acid -> CO2 + UMP in the cytosol. ODCase (EC 4.1.1.23), encoded by ngo:NGO0401.

Genes: ngo:NGO0239, rpne:NCTC8284_00259, ncz:NCTC10294_01471, vpn:A21D_00711, ngk:NGK_0724, pib:BBD41_29180, hip:CGSHiEE_04680, ngo:NGO1876, smag:AN936_04810, ngk:NGK_2390, ngo:NGO0605, ngo:NGO1973, barb:AOA66_1659, ngo:NGO0048, haxi:HAALTHF_04080n, ngo:NGO0053, ngo:NGO1212, ngk:NGK_0689, nmi:NMO_1131, ngk:NGK_1302, ngk:NGK_0631, ngk:NGK_0356, gct:GC56T3_0826, ngo:NGO0353, awd:AWOD_I_0577, ipo:Ilyop_2474, sali:L593_11230, git:C6V83_10585, myv:G155_13275, ngo:NGO0580, ngk:NGK_1590, ngo:NGO0597, nma:NMA1129, ngk:NGK_2521, cpor:BED41_04860, ngk:NGK_0392, ngk:NGK_0037, ngo:NGO0401, ngo:NGO0421